Organism: Saccharomyces cerevisiae S288C
Source: YMDB

## Reactions of these enzymes among the pathway's metabolites
1. PA(15:1(9Z)/16:0) + Hydrogen Ion + Cytidine triphosphate => Pyrophosphate + CDP-DG(15:1(9Z)/16:0); enzyme: Phosphatidate cytidylyltransferase (CDS1), Phosphatidate cytidylyltransferase, mitochondrial (TAM41)
2. CDP-DG(15:1(9Z)/16:0) + Glycerol 3-phosphate => PGP(15:1(9Z)/16:0) + Hydrogen Ion + Cytidine monophosphate; enzyme: CDP-diacylglycerol--glycerol-3-phosphate 3-phosphatidyltransferase (PGS1)
3. PGP(15:1(9Z)/16:0) + Water => Phosphate + PG(15:1(9Z)/16:0); enzyme: Phosphatidylglycerophosphatase GEP4, mitochondrial (GEP4)
4. PG(15:1(9Z)/16:0) + CDP-DG(16:0/23:1(9Z)) => Cytidine monophosphate + Hydrogen Ion + CL(15:1(9Z)/16:0/16:0/23:1(9Z)); enzyme: Cardiolipin synthase (CRD1)
5. CL(15:1(9Z)/16:0/16:0/23:1(9Z)) => 1-MLCL(0:0/16:0/16:0/16:0); enzyme: Cld1p (N1P9W4)
6. 2-MLCL(16:0/16:0/16:0/0:0) => CL(15:1(9Z)/16:0/16:0/23:1(9Z)); enzyme: Taz1p (N1NWI7)

## Proteins
Probable 1-acyl-sn-glycerol-3-phosphate acyltransferase (SLC1, YDL052C, P33333); Glycerol-3-phosphate O-acyltransferase 1 (GPT1, YBL011W, P32784); Glycerol-3-phosphate O-acyltransferase 2 (GPT2, YKR067W, P36148); Lysophospholipid acyltransferase (ALE1, YOR175C, Q08548); CDP-diacylglycerol--glycerol-3-phosphate 3-phosphatidyltransferase (PGS1, YCL004W, P25578); Phosphatidate cytidylyltransferase (CDS1, YBR029C, P38221); Cardiolipin synthase (CRD1, YDL142C, Q07560); Lipase 5 (TGL5, YOR081C, Q12043); Lipase 4 (TGL4, YKR089C, P36165); Phosphatidylglycerophosphatase GEP4, mitochondrial (GEP4, YHR100C, P38812); Taz1p (N1NWI7); Cld1p (N1P9W4); Mitochondrial distribution and morphology protein 35 (MDM35, YKL053C-A, O60200); Mitochondrial distribution and morphology protein 10 (MDM10, YAL010C, P18409); Maintenance of mitochondrial morphology protein 1 (MMM1, YLL006W, P41800); Mitochondrial distribution and morphology protein 34 (MDM34, YGL219C, P53083); Phosphatidate cytidylyltransferase, mitochondrial (TAM41, YGR046W, P53230); Protein UPS1, mitochondrial (UPS1, YLR193C, Q05776); Lysophosphatidic acid:oleoyl-CoA acyltransferase 1 (LOA1, YPR139C, Q06508); Mitochondrial distribution and morphology protein 12 (MDM12, YOL009C, Q92328)

## Metabolites
Coenzyme A; Glycerol 3-phosphate; Pyrophosphate; LPA(16:0/0:0); Cytidine triphosphate; Palmityl-CoA; Dihydroxyacetone phosphate; Cytidine monophosphate; NADPH; NADP; hexadec-2-enoyl-CoA; palmitoyl-CoA; hydron; water; phosphate; PA(16:0/16:1(9Z)); CL(15:1(9Z)/16:0/16:0/23:1(9Z)); 1-MLCL(0:0/16:0/16:0/16:0); 2-MLCL(16:0/16:0/16:0/0:0); CDP-DG(15:1(9Z)/16:0); CDP-DG(16:0/23:1(9Z)); PA(15:1(9Z)/16:0); PGP(15:1(9Z)/16:0); PG(15:1(9Z)/16:0); Glycerone phosphate

Pathway: Cardiolipin Biosynthesis CL(15:1(9Z)/16:0/16:0/23:1(9Z)) (PW012319)